blankName (saracardoso/Metabolic_Models): Beta oxidation of unsaturated fatty acids (n-9) (mitochondrial)
Organism: Homo sapiens
21 reactions and 14 genes.

- (13Z)-docosenoyl-CoA + FAD => FADH2 + trans,cis-2,13-docosadienoyl-CoA in the mitochondria. MAR03218 (EC 1.3.8.7, 1.3.8.8, 1.3.8.9, 1.3.99.-), encoded by ACADVL or ACADL or ACADM or ACAD9.
- H2O + trans,cis-2,13-docosadienoyl-CoA => 3(S)-hydroxy-13-cis-docosenoyl-CoA in the mitochondria. MAR03219 (EC 4.2.1.17), encoded by HADHA and EHHADH and ECHS1.
- 3(S)-hydroxy-13-cis-docosenoyl-CoA + NAD+ => 3-oxo-13cis-docosenoyl-CoA + H+ + NADH in the mitochondria. MAR03220 (EC 1.1.1.35, 1.1.1.211), encoded by HSD17B10 and HADHA and HADH.
- 3-oxo-13cis-docosenoyl-CoA + CoA => (11Z)-eicosenoyl-CoA + acetyl-CoA in the mitochondria. MAR03221 (EC 2.3.1.16, 1.1.1.211), encoded by HADHA and HADHB and ACAA2.
- (11Z)-eicosenoyl-CoA + FAD => FADH2 + trans,cis-2,11-eicosadienoyl-CoA in the mitochondria. MAR03222 (EC 1.3.8.7, 1.3.8.8, 1.3.8.9, 1.3.99.-), encoded by ACADVL or ACADL or ACADM or ACAD9.
- H2O + trans,cis-2,11-eicosadienoyl-CoA => 3(S)-hydroxy-11-cis-eicosenoyl-CoA in the mitochondria. MAR03223 (EC 4.2.1.17), encoded by HADHA and EHHADH and ECHS1.
- 3(S)-hydroxy-11-cis-eicosenoyl-CoA + NAD+ => 3-oxo-11-cis-eicosenoyl-CoA + H+ + NADH in the mitochondria. MAR03224 (EC 1.1.1.35, 1.1.1.211), encoded by HSD17B10 and HADHA and HADH.
- 3-oxo-11-cis-eicosenoyl-CoA + CoA => acetyl-CoA + oleoyl-CoA in the mitochondria. MAR03225 (EC 2.3.1.16, 1.1.1.211), encoded by HADHA and HADHB and ACAA2.
- FAD + oleoyl-CoA => FADH2 + trans,cis-octadeca-2,9-dienoyl-CoA in the mitochondria. MAR03226 (EC 1.3.8.7, 1.3.8.8, 1.3.8.9, 1.3.99.-), encoded by ACADVL or ACADL or ACADM or ACAD9.
- H2O + trans,cis-octadeca-2,9-dienoyl-CoA => (S)-3-hydroxyoleyleoyl-CoA in the mitochondria. MAR03227 (EC 4.2.1.17), encoded by HADHA and EHHADH and ECHS1.
- (S)-3-hydroxyoleyleoyl-CoA + NAD+ => 3-oxooleoyl-CoA + H+ + NADH in the mitochondria. MAR03228 (EC 1.1.1.35, 1.1.1.211), encoded by HSD17B10 and HADHA and HADH.
- 3-oxooleoyl-CoA + CoA => 7-hexadecenoyl-CoA + acetyl-CoA in the mitochondria. MAR03229 (EC 2.3.1.16, 1.1.1.211), encoded by HADHA and HADHB and ACAA2.
- 7-hexadecenoyl-CoA + FAD => FADH2 + trans,cis-hexadeca-2,7-dienoyl-CoA in the mitochondria. MAR03230 (EC 1.3.8.7, 1.3.8.8, 1.3.8.9, 1.3.99.-), encoded by ACADVL or ACADL or ACADM or ACAD9. PMID 1047780, 8973539, 11135616.
- H2O + trans,cis-hexadeca-2,7-dienoyl-CoA => (S)-3-hydroxy-7-hexadecenoyl-CoA in the mitochondria. MAR03231 (EC 4.2.1.17), encoded by HADHA and EHHADH and ECHS1. PMID 9920399, 10407780, 9568246, 7923814.
- (S)-3-hydroxy-7-hexadecenoyl-CoA + NAD+ => 3-oxo-7-hexadecenoyl-CoA + H+ + NADH in the mitochondria. MAR03232 (EC 1.1.1.35, 1.1.1.211), encoded by HSD17B10 and HADHA and HADH. PMID 7923814, 8319713, 11427448, 9920399.
- 3-oxo-7-hexadecenoyl-CoA + CoA => 5-tetradecenoyl-CoA + acetyl-CoA in the mitochondria. MAR03233 (EC 2.3.1.16, 1.1.1.211), encoded by HADHA and HADHB and ACAA2. PMID 7923814, 9920399, 9568246.
- 5-tetradecenoyl-CoA + FAD => FADH2 + trans,cis-myristo-2,5-dienoyl-CoA in the mitochondria. MAR03234 (EC 1.3.8.7, 1.3.8.8, 1.3.8.9, 1.3.99.-), encoded by ACADVL or ACADL or ACADM or ACAD9. PMID 1047780, 8973539, 11135616.
- H2O + trans,cis-myristo-2,5-dienoyl-CoA => cis-(3S)-hydroxytetradec-5-enoyl-CoA in the mitochondria. MAR03235 (EC 4.2.1.17), encoded by HADHA and EHHADH and ECHS1. PMID 9568246, 7923814, 9920399, 10407780.
- cis-(3S)-hydroxytetradec-5-enoyl-CoA + NAD+ => 3-oxomyrist-5-enoyl-CoA + H+ + NADH in the mitochondria. MAR03236 (EC 1.1.1.35, 1.1.1.211), encoded by HSD17B10 and HADHA and HADH. PMID 8319713, 11427448, 9920399, 7923814.
- 3-oxomyrist-5-enoyl-CoA + CoA => (3Z)-dodecenoyl-CoA + acetyl-CoA in the mitochondria. MAR03237 (EC 2.3.1.16, 1.1.1.211), encoded by HADHA and HADHB and ACAA2. PMID 9920399, 9568246, 7923814.
- (2E)-dodecenoyl-CoA <=> (3Z)-dodecenoyl-CoA in the mitochondria. MAR03239 (EC 5.3.3.8, 5.3.3.-), encoded by ECH1 or ECI1 or ECI2. PMID 8486162.